AGORA2 Enterococcus faecium E1007: Glycerophospholipid metabolism
Organism: Enterococcus faecium E1007
112 reactions and 20 genes.

1. 14-methyl-hexa-decanoyl-ACP[acyl-carrier-protein] transferase (AIHPDCOATA), EC 2.3.1.180
   14-methyl-hexa-decanoyl-ACP + CoA ⇌ acyl carrier protein + fa12coa,Anteiso-C17:0 CoA Anteisoheptadecanoyl-CoA  (cytosol)
   Genes: OGO_RS12855 or OGO_RS05800

2. 2-methylbutanoyl-CoA[acyl-carrier-protein] transferase (2MBCOATA), EC 2.3.1.180
   2-methylbutanoyl-CoA(4-) + acyl carrier protein ⇌ 2-methylbutanoyl-ACP,2-methylbutyryl-ACP + CoA  (cytosol)
   Genes: OGO_RS12855 or OGO_RS05800

3. 12-methyl-tetra-decanoyl-ACP[acyl-carrier-protein] transferase (AIPDCOATA), EC 2.3.1.180
   12-methyl-tetra-decanoyl-ACP + CoA ⇌ acyl carrier protein + fa4coa,Anteiso-C15:0 CoA Anteisopentadecanoyl-CoA  (cytosol)
   Genes: OGO_RS12855 or OGO_RS05800

4. 2-methylpropionyl-CoA[acyl-carrier-protein] transferase (IBCOATA), EC 2.3.1.180
   acyl carrier protein + isobutyryl-CoA(4-) ⇌ 2-methylpropionyl-ACP,isobutyryl-ACP + CoA  (cytosol)
   Genes: OGO_RS12855 or OGO_RS05800

5. 14-methyl-pentadecanoyl-ACP[acyl-carrier-protein] transferase (IHDCOATA), EC 2.3.1.180
   14-methyl-pentadecanoyl-ACP + CoA ⇌ acyl carrier protein + fa6coa,Iso-C16:0 CoA Isohexadecanoyl-CoA  (cytosol)
   Genes: OGO_RS12855 or OGO_RS05800

6. 15-methyl-hexa-decanoyl-ACP[acyl-carrier-protein] transferase (IHPDCOATA), EC 2.3.1.180
   15-methyl-hexa-decanoyl-ACP + CoA ⇌ acyl carrier protein + fa11coa, Iso-C17:0 CoA Isoheptadecanoyl-CoA  (cytosol)
   Genes: OGO_RS05800 or OGO_RS12855

7. 13-methyl-tetra-decanoyl-ACP[acyl-carrier-protein] transferase (IPDCOATA), EC 2.3.1.180
   13-methyl-tetra-decanoyl-ACP + CoA ⇌ acyl carrier protein + fa3coa,Iso-C15:0 CoA Isopentadecanoyl-CoA  (cytosol)
   Genes: OGO_RS12855 or OGO_RS05800

8. 12-methyl-tridecanoyl-ACP[acyl-carrier-protein] transferase (ITDCOATA), EC 2.3.1.180
   12-methyl-tridecanoyl-ACP + CoA ⇌ acyl carrier protein + fa1coa,Iso-C14:0 CoA Isotetradecanoyl-CoA  (cytosol)
   Genes: OGO_RS05800 or OGO_RS12855

9. 3-methylbutanoyl-CoA[acyl-carrier-protein] transferase (IVCOATA), EC 2.3.1.180
   acyl carrier protein + Isovaleryl-CoA ⇌ 3-methylbutanoyl-ACP,isovaleryl-ACP + CoA  (cytosol)
   Genes: OGO_RS05800 or OGO_RS12855

10. hexadecanoyl-ACP[acyl-carrier-protein] transferase (PMTCOATA), EC 2.3.1.180
   CoA + Palmitoyl-ACP (n-C16:0ACP) ⇌ acyl carrier protein + Palmitoyl-CoA (n-C16:0CoA)  (cytosol)
   Genes: OGO_RS12855 or OGO_RS05800

11. stearyl-ACP[acyl-carrier-protein] transferase (STCOATA), EC 2.3.1.180
   CoA + Octadecanoyl-ACP (n-C18:0ACP) ⇌ acyl carrier protein + Stearoyl-CoA (n-C18:0CoA)  (cytosol)
   Genes: OGO_RS12855 or OGO_RS05800

12. tetradecanoyl-ACP[acyl-carrier-protein] transferase (TDCOATA), EC 2.3.1.180
   CoA + Myristoyl-ACP (n-C14:0ACP) ⇌ acyl carrier protein + Tetradecanoyl-CoA (n-C14:0CoA)  (cytosol)
   Genes: OGO_RS12855 or OGO_RS05800

13. myristoyl-1-acylglycerol-3-phosphate O-acyltransferase (ACOAAGPAT140), EC 2.3.1.51
   1-tetradecanoyl-sn-glycerol 3-phosphate + Tetradecanoyl-CoA (n-C14:0CoA) → CoA + 1,2-ditetradecanoyl-sn-glycerol 3-phosphate  (cytosol)
   Genes: OGO_RS03605

14. CDP-diacylglycerol synthetase (n-C14:0) (DASYN140), EC 2.7.7.41
   CTP + H+ + 1,2-ditetradecanoyl-sn-glycerol 3-phosphate → CDP-1,2-ditetradecanoylglycerol + Diphosphate  (cytosol)
   Genes: OGO_RS09235

15. Phosphatidylglycerol synthase (n-C14:0) (PGSA140), EC 2.7.8.5
   CDP-1,2-ditetradecanoylglycerol + Glycerol 3-phosphate → CMP + H+ + Phosphatidylglycerophosphate (ditetradecanoyl, n-C14:0)  (cytosol)
   Genes: OGO_RS14960 or OGO_RS12700

16. stearoyl-1-acylglycerol-3-phosphate O-acyltransferase (ACOAAGPAT180), EC 2.3.1.51
   1-octadecanoyl-sn-glycerol 3-phosphate + Stearoyl-CoA (n-C18:0CoA) → CoA + 1,2-dioctadecanoyl-sn-glycerol 3-phosphate  (cytosol)
   Genes: OGO_RS03605

17. CDP-diacylglycerol synthetase (n-C18:0) (DASYN180), EC 2.7.7.41
   CTP + H+ + 1,2-dioctadecanoyl-sn-glycerol 3-phosphate → CDP-1,2-dioctadecanoylglycerol + Diphosphate  (cytosol)
   Genes: OGO_RS09235

18. Phosphatidylglycerol synthase (n-C18:0) (PGSA180), EC 2.7.8.5
   CDP-1,2-dioctadecanoylglycerol + Glycerol 3-phosphate → CMP + H+ + Phosphatidylglycerophosphate (dioctadecanoyl, n-C18:0)  (cytosol)
   Genes: OGO_RS14960 or OGO_RS12700

19. phosphatidylglycerol phosphate phosphatase (n-C18:0) (PGPP180), EC 3.1.3.27
   H2O + Phosphatidylglycerophosphate (dioctadecanoyl, n-C18:0) → Phosphatidylglycerol (dioctadecanoyl, n-C18:0) + phosphate  (cytosol)

20. stearoyl-cardiolipin synthase (CLPNS180), EC 2.7.8.-
   2 Phosphatidylglycerol (dioctadecanoyl, n-C18:0) ⇌ cardiolipin (tetraoctadecanoyl, n-C18:0) + Glycerol  (cytosol)
   Genes: OGO_RS10590 or OGO_RS06370

21. myristoyl-cardiolipin synthase (CLPNS140), EC 2.7.8.-
   2 Phosphatidylglycerol (ditetradecanoyl, n-C14:0) ⇌ cardiolipin (tetratetradecanoyl, n-C14:0) + Glycerol  (cytosol)
   Genes: OGO_RS06370 or OGO_RS10590

22. palmitoyl-cardiolipin synthase (CLPNS160), EC 2.7.8.-
   2 Phosphatidylglycerol (dihexadecanoyl, n-C16:0) ⇌ cardiolipin (tetrahexadecanoyl, n-C16:0) + Glycerol  (cytosol)
   Genes: OGO_RS06370 or OGO_RS10590

23. anteisopentadecanoyl-cardiolipin synthase (CLPNSAI15), EC 2.7.8.-
   2 Phosphatidylglycerol (12-methyl-tetradecanoyl, anteiso-C15) ⇌ cardiolipin (12-methyl-tetradecanoyl, anteiso-C15) + Glycerol  (cytosol)
   Genes: OGO_RS06370 or OGO_RS10590

24. anteisoheptadecanoyl-cardiolipin synthase (CLPNSAI17), EC 2.7.8.-
   2 Phosphatidylglycerol (14-methyl-hexadecanoyl, anteiso-C17) ⇌ cardiolipin (14-methyl-hexadecanoyl, anteiso-C17) + Glycerol  (cytosol)
   Genes: OGO_RS06370 or OGO_RS10590

25. isotetradecanoyl-cardiolipin synthase (CLPNSI14), EC 2.7.8.-
   2 Phosphatidylglycerol (12-methyltridecanoyl, iso-C14) ⇌ cardiolipin (12-methyl-tridecanoyl, iso-C14) + Glycerol  (cytosol)
   Genes: OGO_RS06370 or OGO_RS10590

26. isopentadecanoyl-cardiolipin synthase (CLPNSI15), EC 2.7.8.-
   2 Phosphatidylglycerol (13-methyltetradecanoyl, iso-C15) ⇌ cardiolipin (13-methyl-tetradecanoyl, iso-C15) + Glycerol  (cytosol)
   Genes: OGO_RS10590 or OGO_RS06370

27. isohexadecanoyl-cardiolipin synthase (CLPNSI16), EC 2.7.8.-
   2 Phosphatidylglycerol (14-methylpentadecanoyl, iso-C16) ⇌ cardiolipin (14-methyl-pentadecanoyl, iso-C16) + Glycerol  (cytosol)
   Genes: OGO_RS10590 or OGO_RS06370

28. isoheptadecanoyl-cardiolipin synthase (CLPNSI17), EC 2.7.8.-
   2 Phosphatidylglycerol (15-methyl-hexadecanoyl, iso-C17) ⇌ cardiolipin (15-methyl-hexadecanoyl, iso-C17) + Glycerol  (cytosol)
   Genes: OGO_RS10590 or OGO_RS06370

29. Glycerol dehydrogenase (GLYCDx), EC 1.1.1.6
   Glycerol + NAD+ → glycerone + H+ + NADH  (cytosol)
   Genes: OGO_RS04355

30. Glycerol Kinase (GLYK), EC 2.7.1.30
   ATP + Glycerol → ADP + Glycerol 3-phosphate + H+  (cytosol)
   Genes: OGO_RS12720

31. glycerol-3-phosphate acyltransferase (C12:0) (G3PAT120), EC 2.3.1.15
   Dodecanoyl-ACP (n-C12:0ACP) + Glycerol 3-phosphate → 1-acyl-sn-glycerol 3-phosphate(2-) + acyl carrier protein  (cytosol)
   Genes: OGO_RS06720 and OGO_RS13895

32. 1-tetradecanoyl-sn-glycerol 3-phosphate O-acyltransferase (n-C12:0) (AGPAT120), EC 2.3.1.51
   1-acyl-sn-glycerol 3-phosphate(2-) + Dodecanoyl-ACP (n-C12:0ACP) → acyl carrier protein + 1,2-didodecanoyl-sn-glycerol 3-phosphate  (cytosol)
   Genes: OGO_RS03605

33. CDP-diacylglycerol synthetase (n-C12:0) (DASYN120), EC 2.7.7.41
   CTP + H+ + 1,2-didodecanoyl-sn-glycerol 3-phosphate → CDP-1,2-didodecanoylglycerol + Diphosphate  (cytosol)
   Genes: OGO_RS09235

34. Phosphatidylglycerol synthase (n-C12:0) (PGSA120), EC 2.7.8.5
   CDP-1,2-didodecanoylglycerol + Glycerol 3-phosphate → CMP + H+ + Phosphatidylglycerophosphate (didodecanoyl, n-C12:0)  (cytosol)
   Genes: OGO_RS12700 or OGO_RS14960

35. glycerol-3-phosphate acyltransferase (C14:0) (G3PAT140), EC 2.3.1.15
   Glycerol 3-phosphate + Myristoyl-ACP (n-C14:0ACP) → 1-tetradecanoyl-sn-glycerol 3-phosphate + acyl carrier protein  (cytosol)
   Genes: OGO_RS06720 and OGO_RS13895

36. 1-tetradecanoyl-sn-glycerol 3-phosphate O-acyltransferase (n-C14:0) (AGPAT140), EC 2.3.1.51
   1-tetradecanoyl-sn-glycerol 3-phosphate + Myristoyl-ACP (n-C14:0ACP) → acyl carrier protein + 1,2-ditetradecanoyl-sn-glycerol 3-phosphate  (cytosol)
   Genes: OGO_RS03605

37. glycerol-3-phosphate acyltransferase (C14:1) (G3PAT141), EC 2.3.1.15
   Glycerol 3-phosphate + cis-tetradec-7-enoyl-[acyl-carrier protein] (n-C14:1) → 1-tetradec-7-enoyl-sn-glycerol 3-phosphate + acyl carrier protein  (cytosol)
   Genes: OGO_RS13895 and OGO_RS06720

38. 1-tetradec-7-enoyl-sn-glycerol 3-phosphate O-acyltransferase (n-C14:1) (AGPAT141), EC 2.3.1.51
   1-tetradec-7-enoyl-sn-glycerol 3-phosphate + cis-tetradec-7-enoyl-[acyl-carrier protein] (n-C14:1) → acyl carrier protein + 1,2-ditetradec-7-enoyl-sn-glycerol 3-phosphate  (cytosol)
   Genes: OGO_RS03605

39. CDP-diacylglycerol synthetase (n-C14:1) (DASYN141), EC 2.7.7.41
   CTP + H+ + 1,2-ditetradec-7-enoyl-sn-glycerol 3-phosphate → CDP-1,2-ditetradec-7-enoylglycerol + Diphosphate  (cytosol)
   Genes: OGO_RS09235

40. Phosphatidylglycerol synthase (n-C14:1) (PGSA141), EC 2.7.8.5
   CDP-1,2-ditetradec-7-enoylglycerol + Glycerol 3-phosphate → CMP + H+ + Phosphatidylglycerophosphate (ditetradec-7-enoyl, n-C14:1)  (cytosol)
   Genes: OGO_RS12700 or OGO_RS14960

41. glycerol-3-phosphate acyltransferase (C16:0) (G3PAT160), EC 2.3.1.15
   Glycerol 3-phosphate + Palmitoyl-ACP (n-C16:0ACP) → 1-hexadecanoyl-sn-glycerol 3-phosphate + acyl carrier protein  (cytosol)
   Genes: OGO_RS13895 and OGO_RS06720

42. palmitoyl-1-acylglycerol-3-phosphate O-acyltransferase (ACOAAGPAT160), EC 2.3.1.51
   1-hexadecanoyl-sn-glycerol 3-phosphate + Palmitoyl-CoA (n-C16:0CoA) → CoA + 1,2-dihexadecanoyl-sn-glycerol 3-phosphate  (cytosol)
   Genes: OGO_RS03605

43. CDP-diacylglycerol synthetase (n-C16:0) (DASYN160), EC 2.7.7.41
   CTP + H+ + 1,2-dihexadecanoyl-sn-glycerol 3-phosphate → CDP-1,2-dihexadecanoylglycerol + Diphosphate  (cytosol)
   Genes: OGO_RS09235

44. Phosphatidylglycerol synthase (n-C16:0) (PGSA160), EC 2.7.8.5
   CDP-1,2-dihexadecanoylglycerol + Glycerol 3-phosphate → CMP + H+ + Phosphatidylglycerophosphate (dihexadecanoyl, n-C16:0)  (cytosol)
   Genes: OGO_RS12700 or OGO_RS14960

45. 1-hexadecanoyl-sn-glycerol 3-phosphate O-acyltransferase (n-C16:0) (AGPAT160), EC 2.3.1.51
   1-hexadecanoyl-sn-glycerol 3-phosphate + Palmitoyl-ACP (n-C16:0ACP) → acyl carrier protein + 1,2-dihexadecanoyl-sn-glycerol 3-phosphate  (cytosol)
   Genes: OGO_RS03605

46. glycerol-3-phosphate acyltransferase (C16:1) (G3PAT161), EC 2.3.1.15
   Glycerol 3-phosphate + cis-hexadec-9-enoyl-[acyl-carrier protein] (n-C16:1) → 1-hexadec-9-enoyl-sn-glycerol 3-phosphate + acyl carrier protein  (cytosol)
   Genes: OGO_RS13895 and OGO_RS06720

47. 1-hexadec-7-enoyl-sn-glycerol 3-phosphate O-acyltransferase (n-C16:1) (AGPAT161), EC 2.3.1.51
   1-hexadec-9-enoyl-sn-glycerol 3-phosphate + cis-hexadec-9-enoyl-[acyl-carrier protein] (n-C16:1) → acyl carrier protein + 1,2-dihexadec-9-enoyl-sn-glycerol 3-phosphate  (cytosol)
   Genes: OGO_RS03605

48. CDP-diacylglycerol synthetase (n-C16:1) (DASYN161), EC 2.7.7.41
   CTP + H+ + 1,2-dihexadec-9-enoyl-sn-glycerol 3-phosphate → CDP-1,2-dihexadec-9-enoylglycerol + Diphosphate  (cytosol)
   Genes: OGO_RS09235

49. Phosphatidylglycerol synthase (n-C16:1) (PGSA161), EC 2.7.8.5
   CDP-1,2-dihexadec-9-enoylglycerol + Glycerol 3-phosphate → CMP + H+ + Phosphatidylglycerophosphate (dihexadec-9-enoyl, n-C16:1)  (cytosol)
   Genes: OGO_RS12700 or OGO_RS14960

50. glycerol-3-phosphate acyltransferase (C18:0) (G3PAT180), EC 2.3.1.15
   Glycerol 3-phosphate + Octadecanoyl-ACP (n-C18:0ACP) → 1-octadecanoyl-sn-glycerol 3-phosphate + acyl carrier protein  (cytosol)
   Genes: OGO_RS13895 and OGO_RS06720

51. 1-octadecanoyl-sn-glycerol 3-phosphate O-acyltransferase (n-C18:0) (AGPAT180), EC 2.3.1.51
   1-octadecanoyl-sn-glycerol 3-phosphate + Octadecanoyl-ACP (n-C18:0ACP) → acyl carrier protein + 1,2-dioctadecanoyl-sn-glycerol 3-phosphate  (cytosol)
   Genes: OGO_RS03605

52. glycerol-3-phosphate acyltransferase (C18:1) (G3PAT181), EC 2.3.1.15
   Glycerol 3-phosphate + cis-octadec-11-enoyl-[acyl-carrier protein] (n-C18:1) → 1-octadec-11-enoyl-sn-glycerol 3-phosphate + acyl carrier protein  (cytosol)
   Genes: OGO_RS13895 and OGO_RS06720

53. 1-octadec-7-enoyl-sn-glycerol 3-phosphate O-acyltransferase (n-C18:1) (AGPAT181), EC 2.3.1.51
   1-octadec-11-enoyl-sn-glycerol 3-phosphate + cis-octadec-11-enoyl-[acyl-carrier protein] (n-C18:1) → acyl carrier protein + 1,2-dioctadec-11-enoyl-sn-glycerol 3-phosphate  (cytosol)
   Genes: OGO_RS03605

54. CDP-diacylglycerol synthetase (n-C18:1) (DASYN181), EC 2.7.7.41
   CTP + H+ + 1,2-dioctadec-11-enoyl-sn-glycerol 3-phosphate → CDP-1,2-dioctadec-11-enoylglycerol + Diphosphate  (cytosol)
   Genes: OGO_RS09235

55. Phosphatidylglycerol synthase (n-C18:1) (PGSA181), EC 2.7.8.5
   CDP-1,2-dioctadec-11-enoylglycerol + Glycerol 3-phosphate → CMP + H+ + Phosphatidylglycerophosphate (dioctadec-11-enoyl, n-C18:1)  (cytosol)
   Genes: OGO_RS14960 or OGO_RS12700

56. anteisopentadecanoyl-glycerol-3-phosphate O-acyltransferase (G3PATAI15), EC 2.3.1.15
   fa4coa,Anteiso-C15:0 CoA Anteisopentadecanoyl-CoA + Glycerol 3-phosphate + H+ → 1-anteisopentadecanoyl-sn-glycerol 3-phosphate (12-methyl-tetradecanoyl, anteiso-C15) + CoA  (cytosol)
   Genes: OGO_RS13895 and OGO_RS06720

57. anteisopentadecanoyl-1-acylglycerol-3-phosphate O-acyltransferase (ACOAAGPATAI15), EC 2.3.1.51
   1-anteisopentadecanoyl-sn-glycerol 3-phosphate (12-methyl-tetradecanoyl, anteiso-C15) + fa4coa,Anteiso-C15:0 CoA Anteisopentadecanoyl-CoA → CoA + H+ + 1,2-dianteisopentadecanoyl-sn-glycerol 3-phosphate (12-methyl-tetradecanoyl, anteiso-C15)  (cytosol)
   Genes: OGO_RS03605

58. anteisopentadecanoyl-phosphatidate cytidylyltransferase (DASYNAI15), EC 2.7.7.41
   CTP + H+ + 1,2-dianteisopentadecanoyl-sn-glycerol 3-phosphate (12-methyl-tetradecanoyl, anteiso-C15) → CDP-1,2-dianteisopentadecanoylglycerol (12-methyl-tetradecanoyl, anteiso-C15) + Diphosphate  (cytosol)
   Genes: OGO_RS09235

59. anteisopentadecanoyl-CDPdiacylglycerolsn-glycerol-3-phosphate 3-phosphatidyltransferase (PGSAAI15), EC 2.7.8.5
   CDP-1,2-dianteisopentadecanoylglycerol (12-methyl-tetradecanoyl, anteiso-C15) + Glycerol 3-phosphate → CMP + H+ + Phosphatidylglycerophosphate (12-methyl-tetradecanoyl, anteiso-C15)  (cytosol)
   Genes: OGO_RS12700 or OGO_RS14960

60. anteisoheptadecanoyl-glycerol-3-phosphate O-acyltransferase (G3PATAI17), EC 2.3.1.15
   fa12coa,Anteiso-C17:0 CoA Anteisoheptadecanoyl-CoA + Glycerol 3-phosphate → 1-anteisoheptadecanoyl-sn-glycerol 3-phosphate (14-methyl-hexadecanoyl, anteiso-C17) + CoA  (cytosol)
   Genes: OGO_RS06720 and OGO_RS13895

61. anteisoheptadecanoyl-1-acylglycerol-3-phosphate O-acyltransferase (ACOAAGPATAI17), EC 2.3.1.51
   1-anteisoheptadecanoyl-sn-glycerol 3-phosphate (14-methyl-hexadecanoyl, anteiso-C17) + fa12coa,Anteiso-C17:0 CoA Anteisoheptadecanoyl-CoA → CoA + 1,2-dianteisoheptadecanoyl-sn-glycerol 3-phosphate (14-methyl-hexadecanoyl, anteiso-C17)  (cytosol)
   Genes: OGO_RS03605

62. anteisoheptadecanoyl-phosphatidate cytidylyltransferase (DASYNAI17), EC 2.7.7.41
   CTP + H+ + 1,2-dianteisoheptadecanoyl-sn-glycerol 3-phosphate (14-methyl-hexadecanoyl, anteiso-C17) → CDP-1,2-dianteisoheptadecanoylglycerol (14-methyl-hexadecanoyl, anteiso-C17) + Diphosphate  (cytosol)
   Genes: OGO_RS09235

63. anteisoheptadecanoyl-CDPdiacylglycerolsn-glycerol-3-phosphate 3-phosphatidyltransferase (PGSAAI17), EC 2.7.8.5
   CDP-1,2-dianteisoheptadecanoylglycerol (14-methyl-hexadecanoyl, anteiso-C17) + Glycerol 3-phosphate → CMP + H+ + Phosphatidylglycerophosphate (14-methyl-hexadecanoyl, anteiso-C17)  (cytosol)
   Genes: OGO_RS14960 or OGO_RS12700

64. anteisoheptadecanoyl-Phosphatidylglycerophosphate phosphohydrolase (PGPPAI17), EC 3.1.3.27
   H2O + Phosphatidylglycerophosphate (14-methyl-hexadecanoyl, anteiso-C17) → Phosphatidylglycerol (14-methyl-hexadecanoyl, anteiso-C17) + phosphate  (cytosol)

65. anteisoheptadecanoyl-CDPdiacylglycerol-serine O-phosphatidyltransferase (PSSAAI17), EC 2.7.8.8
   CDP-1,2-dianteisoheptadecanoylglycerol (14-methyl-hexadecanoyl, anteiso-C17) + L-serine → CMP + H+ + Phosphatidylserine (14-methyl-hexadecanoyl, anteiso-C17)  (cytosol)

66. anteisoheptadecanoyl-phosphatidylserine decarboxylase (PSDAI17), EC 4.1.1.65
   H+ + Phosphatidylserine (14-methyl-hexadecanoyl, anteiso-C17) → CO2 + Phosphatidylethanolamine (14-methyl-hexadecanoyl, anteiso-C17)  (cytosol)

67. anteisoheptadecanoyl-phosphatidic acid phosphatase (PAAI17P), EC 3.1.3.4
   H2O + 1,2-dianteisoheptadecanoyl-sn-glycerol 3-phosphate (14-methyl-hexadecanoyl, anteiso-C17) → 1,2-Dianteisoheptadecanoyl-sn-glycerol + phosphate  (cytosol)

68. anteisoheptadecanoyl-UDP-glucosyltransferase (monoglucosyl) (AIHDUDPMG)
   1,2-Dianteisoheptadecanoyl-sn-glycerol + UDPglucose ⇌ H+ + Monoglucosyl-1,2 dianteisoheptadecanoylglycerol + UDP  (cytosol)

69. anteisoheptadecanoyl-UDP-glucosyltransferase (diglucosyl) (AIHDUPDG)
   Monoglucosyl-1,2 dianteisoheptadecanoylglycerol + UDPglucose ⇌ Diglucosyl-1,2 dianteisoheptadecanoylglycerol + H+ + UDP  (cytosol)

70. anteisoheptadecanoyl-Diacylglycerol kinase (IAHDGK), EC 2.7.1.107
   1,2-Dianteisoheptadecanoyl-sn-glycerol + ATP → ADP + H+ + 1,2-dianteisoheptadecanoyl-sn-glycerol 3-phosphate (14-methyl-hexadecanoyl, anteiso-C17)  (cytosol)
   Genes: OGO_RS10355

71. isotetradecanoyl-glycerol-3-phosphate O-acyltransferase (G3PATI14), EC 2.3.1.15
   Glycerol 3-phosphate + H+ + fa1coa,Iso-C14:0 CoA Isotetradecanoyl-CoA → 1-isotetradecanoyl-sn-glycerol 3-phosphate (12-methyl-tridecanoyl, iso-C14) + CoA  (cytosol)
   Genes: OGO_RS06720 and OGO_RS13895

72. isotetradecanoyl-1-acylglycerol-3-phosphate O-acyltransferase (ACOAAGPATI14), EC 2.3.1.51
   1-isotetradecanoyl-sn-glycerol 3-phosphate (12-methyl-tridecanoyl, iso-C14) + fa1coa,Iso-C14:0 CoA Isotetradecanoyl-CoA → CoA + H+ + 1,2-diisotetradecanoyl-sn-glycerol 3-phosphate (12-methyl-tridecanoyl, iso-C14)  (cytosol)
   Genes: OGO_RS03605

73. isotetradecanoyl-phosphatidate cytidylyltransferase (DASYNI14), EC 2.7.7.41
   CTP + H+ + 1,2-diisotetradecanoyl-sn-glycerol 3-phosphate (12-methyl-tridecanoyl, iso-C14) → CDP-1,2-diisotetradecanoylglycerol (12-methyl-tridecanoyl, iso-C14) + Diphosphate  (cytosol)
   Genes: OGO_RS09235

74. isotetradecanoyl-CDPdiacylglycerolsn-glycerol-3-phosphate 3-phosphatidyltransferase (PGSAI14), EC 2.7.8.5
   CDP-1,2-diisotetradecanoylglycerol (12-methyl-tridecanoyl, iso-C14) + Glycerol 3-phosphate → CMP + H+ + Phosphatidylglycerophosphate (12-methyltridecanoyl, iso-C14)  (cytosol)
   Genes: OGO_RS12700 or OGO_RS14960

75. isopentadecanoyl-glycerol-3-phosphate O-acyltransferase (G3PATI15), EC 2.3.1.15
   Glycerol 3-phosphate + H+ + fa3coa,Iso-C15:0 CoA Isopentadecanoyl-CoA → 1-isopentadecanoyl-sn-glycerol 3-phosphate (13-methyl-tetradecanoyl, iso-C15) + CoA  (cytosol)
   Genes: OGO_RS06720 and OGO_RS13895

76. isopentadecanoyl-1-acylglycerol-3-phosphate O-acyltransferase (ACOAAGPATI15), EC 2.3.1.51
   1-isopentadecanoyl-sn-glycerol 3-phosphate (13-methyl-tetradecanoyl, iso-C15) + fa3coa,Iso-C15:0 CoA Isopentadecanoyl-CoA → CoA + H+ + 1,2-diisopentadecanoyl-sn-glycerol 3-phosphate (13-methyl-tetradecanoyl, iso-C15)  (cytosol)
   Genes: OGO_RS03605

77. isopentadecanoyl-phosphatidate cytidylyltransferase (DASYNI15), EC 2.7.7.41
   CTP + H+ + 1,2-diisopentadecanoyl-sn-glycerol 3-phosphate (13-methyl-tetradecanoyl, iso-C15) → CDP-1,2-diisopentadecanoylglycerol (13-methyl-tetradecanoyl, iso-C15) + Diphosphate  (cytosol)
   Genes: OGO_RS09235

78. isopentadecanoyl-CDPdiacylglycerolsn-glycerol-3-phosphate 3-phosphatidyltransferase (PGSAI15), EC 2.7.8.5
   CDP-1,2-diisopentadecanoylglycerol (13-methyl-tetradecanoyl, iso-C15) + Glycerol 3-phosphate → CMP + H+ + Phosphatidylglycerophosphate (13-methyltetradecanoyl, iso-C15)  (cytosol)
   Genes: OGO_RS14960 or OGO_RS12700

79. isohexadecanoyl-glycerol-3-phosphate O-acyltransferase (G3PATI16), EC 2.3.1.15
   Glycerol 3-phosphate + H+ + fa6coa,Iso-C16:0 CoA Isohexadecanoyl-CoA → 1-isohexadecanoyl-sn-glycerol 3-phosphate (14-methyl-pentadecanoyl, iso-C16) + CoA  (cytosol)
   Genes: OGO_RS06720 and OGO_RS13895

80. isohexadecanoyl-1-acylglycerol-3-phosphate O-acyltransferase (ACOAAGPATI16), EC 2.3.1.51
   1-isohexadecanoyl-sn-glycerol 3-phosphate (14-methyl-pentadecanoyl, iso-C16) + fa6coa,Iso-C16:0 CoA Isohexadecanoyl-CoA → CoA + H+ + 1,2-diisohexadecanoyl-sn-glycerol 3-phosphate (14-methyl-pentadecanoyl, iso-C16)  (cytosol)
   Genes: OGO_RS03605

81. isohexadecanoyl-phosphatidate cytidylyltransferase (DASYNI16), EC 2.7.7.41
   CTP + H+ + 1,2-diisohexadecanoyl-sn-glycerol 3-phosphate (14-methyl-pentadecanoyl, iso-C16) → CDP-1,2-diisohexadecanoylglycerol (14-methyl-pentadecanoyl, iso-C16) + Diphosphate  (cytosol)
   Genes: OGO_RS09235

82. isohexadecanoyl-CDPdiacylglycerolsn-glycerol-3-phosphate 3-phosphatidyltransferase (PGSAI16), EC 2.7.8.5
   CDP-1,2-diisohexadecanoylglycerol (14-methyl-pentadecanoyl, iso-C16) + Glycerol 3-phosphate → CMP + H+ + Phosphatidylglycerophosphate (14-methylpentadecanoyl, iso-C16)  (cytosol)
   Genes: OGO_RS12700 or OGO_RS14960

83. isoheptadecanoyl-glycerol-3-phosphate O-acyltransferase (G3PATI17), EC 2.3.1.15
   Glycerol 3-phosphate + fa11coa, Iso-C17:0 CoA Isoheptadecanoyl-CoA → 1-isoheptadecanoyl-sn-glycerol 3-phosphate (15-methyl-hexadecanoyl, iso-C17) + CoA  (cytosol)
   Genes: OGO_RS13895 and OGO_RS06720

84. isoheptadecanoyl-1-acylglycerol-3-phosphate O-acyltransferase (ACOAAGPATI17), EC 2.3.1.51
   1-isoheptadecanoyl-sn-glycerol 3-phosphate (15-methyl-hexadecanoyl, iso-C17) + fa11coa, Iso-C17:0 CoA Isoheptadecanoyl-CoA → CoA + 1,2-diisoheptadecanoyl-sn-glycerol 3-phosphate (15-methyl-hexadecanoyl, iso-C17)  (cytosol)
   Genes: OGO_RS03605

85. isoheptadecanoyl-phosphatidate cytidylyltransferase (DASYNI17), EC 2.7.7.41
   CTP + H+ + 1,2-diisoheptadecanoyl-sn-glycerol 3-phosphate (15-methyl-hexadecanoyl, iso-C17) → CDP-1,2-diisoheptadecanoylglycerol (15-methyl-hexadecanoyl, iso-C17) + Diphosphate  (cytosol)
   Genes: OGO_RS09235

86. isoheptadecanoyl-CDPdiacylglycerolsn-glycerol-3-phosphate 3-phosphatidyltransferase (PGSAI17), EC 2.7.8.5
   CDP-1,2-diisoheptadecanoylglycerol (15-methyl-hexadecanoyl, iso-C17) + Glycerol 3-phosphate → CMP + H+ + Phosphatidylglycerophosphate (15-methyl-hexadecanoyl, iso-C17)  (cytosol)
   Genes: OGO_RS12700 or OGO_RS14960

87. isoheptadecanoyl-Phosphatidylglycerophosphate phosphohydrolase (PGPPI17), EC 3.1.3.27
   H2O + Phosphatidylglycerophosphate (15-methyl-hexadecanoyl, iso-C17) → Phosphatidylglycerol (15-methyl-hexadecanoyl, iso-C17) + phosphate  (cytosol)

88. isoheptadecanoyl-CDPdiacylglycerol-serine O-phosphatidyltransferase (PSSAI17), EC 2.7.8.8
   CDP-1,2-diisoheptadecanoylglycerol (15-methyl-hexadecanoyl, iso-C17) + L-serine → CMP + H+ + Phosphatidylserine (15-methyl-hexadecanoyl, iso-C17)  (cytosol)

89. isoheptadecanoyl-phosphatidylserine decarboxylase (PSDI17), EC 4.1.1.65
   H+ + Phosphatidylserine (15-methyl-hexadecanoyl, iso-C17) → CO2 + Phosphatidylethanolamine (15-methyl-hexadecanoyl, iso-C17)  (cytosol)

90. isoheptadecanoyl-phosphatidic acid phosphatase (PAI17P), EC 3.1.3.4
   H2O + 1,2-diisoheptadecanoyl-sn-glycerol 3-phosphate (15-methyl-hexadecanoyl, iso-C17) → 1,2-Diisoheptadecanoyl-sn-glycerol + phosphate  (cytosol)

91. isoheptadecanoyl-Diacylglycerol kinase (IHDGK), EC 2.7.1.107
   1,2-Diisoheptadecanoyl-sn-glycerol + ATP → ADP + H+ + 1,2-diisoheptadecanoyl-sn-glycerol 3-phosphate (15-methyl-hexadecanoyl, iso-C17)  (cytosol)
   Genes: OGO_RS10355

92. glycerol-3-phosphate cytidylyltransferase (G3PCT), EC 2.7.7.39
   CTP + Glycerol 3-phosphate + H+ → CDPglycerol + Diphosphate  (cytosol)

93. Glycerol-3-Phosphate Dehydrogenase (NAD) (G3PD1), EC 1.1.1.94
   Glycerol 3-phosphate + NAD+ ⇌ Dihydroxyacetone phosphate + H+ + NADH  (cytosol)
   Genes: OGO_RS10520 or OGO_RS04530

94. glycerol-3-phosphate dehydrogenase (NADP) (G3PD2), EC 1.1.1.94
   Glycerol 3-phosphate + NADP+ → Dihydroxyacetone phosphate + H+ + NADPH  (cytosol)
   Genes: OGO_RS04530 or OGO_RS10520

95. glycerol 3 phosphate oxidase (G3PO), EC 1.1.3.21
   Glycerol 3-phosphate + O2 → Dihydroxyacetone phosphate + Hydrogen peroxide  (cytosol)
   Genes: OGO_RS12715

96. Phosphatidylserine syntase (n-C18:0) (PSSA180), EC 2.7.8.8
   CDP-1,2-dioctadecanoylglycerol + L-serine → CMP + H+ + phosphatidylserine (dioctadecanoyl, n-C18:0)  (cytosol)

97. Phosphatidylserine decarboxylase (n-C18:0) (PSD180), EC 4.1.1.65
   H+ + phosphatidylserine (dioctadecanoyl, n-C18:0) → CO2 + phosphatidylethanolamine (dioctadecanoyl, n-C18:0)  (cytosol)

98. apolipoprotein N acyl transferase (APAT), EC 2.3.1.-
   Acetyl-CoA + H2O + 2,3,4,5-Tetrahydrodipicolinate ⇌ N Acetyl L 2 amino 6 oxopimelate + CoA  (cytosol)
   Genes: 1138888.3.1823.peg

99. diacylglycerol kinase (n-C12:0) (DAGK120), EC 2.7.1.107
   1,2-Diacyl-sn-glycerol (didodecanoyl, n-C12:0) + ATP → ADP + H+ + 1,2-didodecanoyl-sn-glycerol 3-phosphate  (cytosol)
   Genes: OGO_RS10355

100. diacylglycerol kinase (n-C14:0) (DAGK140), EC 2.7.1.107
   1,2-Diacyl-sn-glycerol (ditetradecanoyl, n-C14:0) + ATP → ADP + H+ + 1,2-ditetradecanoyl-sn-glycerol 3-phosphate  (cytosol)
   Genes: OGO_RS10355

101. diacylglycerol kinase (n-C14:1) (DAGK141), EC 2.7.1.107
   1,2-Diacyl-sn-glycerol (ditetradec-7-enoyl, n-C14:1) + ATP → ADP + H+ + 1,2-ditetradec-7-enoyl-sn-glycerol 3-phosphate  (cytosol)
   Genes: OGO_RS10355

102. diacylglycerol kinase (n-C16:0) (DAGK160), EC 2.7.1.107
   1,2-Diacyl-sn-glycerol (dihexadecanoyl, n-C16:0) + ATP → ADP + H+ + 1,2-dihexadecanoyl-sn-glycerol 3-phosphate  (cytosol)
   Genes: OGO_RS10355

103. diacylglycerol kinase (n-C16:1) (DAGK161), EC 2.7.1.107
   1,2-Diacyl-sn-glycerol (dihexadec-9-enoyl, n-C16:1) + ATP → ADP + H+ + 1,2-dihexadec-9-enoyl-sn-glycerol 3-phosphate  (cytosol)
   Genes: OGO_RS10355

104. diacylglycerol kinase (n-C18:0) (DAGK180), EC 2.7.1.107
   1,2-Diacyl-sn-glycerol (dioctadecanoyl, n-C18:0) + ATP → ADP + H+ + 1,2-dioctadecanoyl-sn-glycerol 3-phosphate  (cytosol)
   Genes: OGO_RS10355

105. diacylglycerol kinase (n-C18:1) (DAGK181), EC 2.7.1.107
   1,2-Diacyl-sn-glycerol (dioctadec-11-enoyl, n-C18:1) + ATP → ADP + H+ + 1,2-dioctadec-11-enoyl-sn-glycerol 3-phosphate  (cytosol)
   Genes: OGO_RS10355

106. Glycerophosphodiester Phosphodiesterase (Glycerophosphocholine) (GPDDA1), EC 3.1.4.2, 3.1.4.46
   sn-Glycero-3-phosphocholine + H2O → Choline + Glycerol 3-phosphate + H+  (cytosol)
   Genes: OGO_RS08475 or OGO_RS04885 or OGO_RS09460

107. Glycerophosphodiester phosphodiesterase (Glycerophosphoethanolamine) (GPDDA2), EC 3.1.4.46
   sn-Glycero-3-phosphoethanolamine + H2O → Ethanolamine + Glycerol 3-phosphate + H+  (cytosol)
   Genes: OGO_RS08475 or OGO_RS09460 or OGO_RS04885

108. Glycerophosphodiester phosphodiesterase (Glycerophosphoglycerol) (GPDDA4), EC 3.1.4.46
   Glycerophosphoglycerol + H2O → Glycerol 3-phosphate + Glycerol + H+  (cytosol)
   Genes: OGO_RS04885 or OGO_RS09460 or OGO_RS08475

109. anteisopentadecanoyl-Diacylglycerol kinase (IAPDGK), EC 2.7.1.107
   1,2-Dianteisopentadecanoyl-sn-glycerol + ATP → ADP + H+ + 1,2-dianteisopentadecanoyl-sn-glycerol 3-phosphate (12-methyl-tetradecanoyl, anteiso-C15)  (cytosol)
   Genes: OGO_RS10355

110. isohexadecanoyl-Diacylglycerol kinase (IHXDGK), EC 2.7.1.107
   1,2-Diisohexadecanoyl-sn-glycerol + ATP → ADP + H+ + 1,2-diisohexadecanoyl-sn-glycerol 3-phosphate (14-methyl-pentadecanoyl, iso-C16)  (cytosol)
   Genes: OGO_RS10355

111. isopentadecanoyl-Diacylglycerol kinase (IPDGK), EC 2.7.1.107
   1,2-Diisopentadecanoyl-sn-glycerol + ATP → ADP + H+ + 1,2-diisopentadecanoyl-sn-glycerol 3-phosphate (13-methyl-tetradecanoyl, iso-C15)  (cytosol)
   Genes: OGO_RS10355

112. isotetradecanoyl-Diacylglycerol kinase (ITDGK), EC 2.7.1.107
   1,2-Diisotetradecanoyl-sn-glycerol + ATP → ADP + H+ + 1,2-diisotetradecanoyl-sn-glycerol 3-phosphate (12-methyl-tridecanoyl, iso-C14)  (cytosol)
   Genes: OGO_RS10355

Genes: OGO_RS12855, OGO_RS05800, OGO_RS03605, 1138888.3.1823.peg, OGO_RS06370, OGO_RS10590, OGO_RS10355, OGO_RS09235, OGO_RS06720, OGO_RS13895, OGO_RS10520, OGO_RS04530, OGO_RS12715, OGO_RS04355, OGO_RS12720, OGO_RS08475, OGO_RS04885, OGO_RS09460, OGO_RS12700, OGO_RS14960